A KEGG organism pathway
Organism: Bifidobacterium breve 12L (Prokaryotes > Bacteria > Actinomycetota > Bifidobacterium)
Derived from the reference map by orthology, which does not show that the pathway is active here.

Reaction sequence 1:
1) beta-D-Glucose 6-phosphate => D-Glucono-1,5-lactone 6-phosphate. beta-D-Glucose 6-phosphate + NADP+ <=> D-Glucono-1,5-lactone 6-phosphate + NADPH + H+ (R02736, EC 1.1.1.363, 1.1.1.49). Catalysed by glucose-6-phosphate 1-dehydrogenase: zwf (B12L_0197). Alternatively: beta-D-Glucose 6-phosphate + NAD+ <=> D-Glucono-1,5-lactone 6-phosphate + NADH + H+ (R10907, EC 1.1.1.363). Catalysed by glucose-6-phosphate 1-dehydrogenase: zwf.
2) D-Glucono-1,5-lactone 6-phosphate => 6-Phospho-D-gluconate. D-Glucono-1,5-lactone 6-phosphate + H2O <=> 6-Phospho-D-gluconate (R02035, EC 3.1.1.31). Catalysed by 6-phosphogluconolactonase: B12L_0195; 6-phosphogluconolactonase: B12L_0177.
3) 6-Phospho-D-gluconate => D-Ribulose 5-phosphate. 6-Phospho-D-gluconate + NADP+ <=> D-Ribulose 5-phosphate + CO2 + NADPH + H+ (R01528, EC 1.1.1.44). Catalysed by 6-phosphogluconate dehydrogenase: gndA (B12L_0194). Alternatively: 6-Phospho-D-gluconate + NAD+ <=> D-Ribulose 5-phosphate + CO2 + NADH + H+ (R10221, EC 1.1.1.343). Catalysed by 6-phosphogluconate dehydrogenase: gndA.
4) D-Ribulose 5-phosphate <=> D-Xylulose 5-phosphate (R01529, EC 5.1.3.1). Catalysed by ribulose-phosphate 3-epimerase: rpe (B12L_0963).
5) From the product of step 3: D-Ribulose 5-phosphate <=> D-Ribose 5-phosphate. D-Ribose 5-phosphate <=> D-Ribulose 5-phosphate (R01056, EC 5.3.1.6). Catalysed by ribose 5-phosphate isomerase A: rpiA (B12L_1528).
6) D-Ribose 5-phosphate + D-Xylulose 5-phosphate <=> Sedoheptulose 7-phosphate + D-Glyceraldehyde 3-phosphate. Sedoheptulose 7-phosphate + D-Glyceraldehyde 3-phosphate <=> D-Ribose 5-phosphate + D-Xylulose 5-phosphate (R01641, EC 2.2.1.1). Catalysed by transketolase: tkt (B12L_0923).
7) Sedoheptulose 7-phosphate + D-Glyceraldehyde 3-phosphate <=> D-Erythrose 4-phosphate + D-Fructose 6-phosphate (R08575, EC 2.2.1.2). Catalysed by transaldolase: tal (B12L_0922).
8) D-Erythrose 4-phosphate + D-Xylulose 5-phosphate <=> D-Fructose 6-phosphate + D-Glyceraldehyde 3-phosphate. D-Fructose 6-phosphate + D-Glyceraldehyde 3-phosphate <=> D-Erythrose 4-phosphate + D-Xylulose 5-phosphate (R01067, EC 2.2.1.1). Catalysed by transketolase: tkt.
9) D-Fructose 6-phosphate <=> alpha-D-Glucose 6-phosphate. alpha-D-Glucose 6-phosphate <=> D-Fructose 6-phosphate (R13199, EC 5.3.1.9). Catalysed by glucose-6-phosphate isomerase: pgi (B12L_0343).
10) alpha-D-Glucose 6-phosphate <=> beta-D-Glucose 6-phosphate (R02739, EC 5.3.1.9). Catalysed by glucose-6-phosphate isomerase: pgi.

Reaction sequence 2:
1) Glycerone phosphate <=> D-Glyceraldehyde 3-phosphate. D-Glyceraldehyde 3-phosphate <=> Glycerone phosphate (R01015, EC 5.3.1.1). Catalysed by triosephosphate isomerase (TIM): tpiA (B12L_0915).
2) D-Glyceraldehyde 3-phosphate <=> 3-Phospho-D-glyceroyl phosphate. D-Glyceraldehyde 3-phosphate + Orthophosphate + NAD+ <=> 3-Phospho-D-glyceroyl phosphate + NADH + H+ (R01061, EC 1.2.1.12). Catalysed by glyceraldehyde 3-phosphate dehydrogenase (phosphorylating): gap (B12L_1178).
3) 3-Phospho-D-glyceroyl phosphate <=> 3-Phospho-D-glycerate. ATP + 3-Phospho-D-glycerate <=> ADP + 3-Phospho-D-glyceroyl phosphate (R01512, EC 2.7.2.3). Catalysed by phosphoglycerate kinase: B12L_0914.
4) 3-Phospho-D-glycerate <=> 2-Phospho-D-glycerate. 2-Phospho-D-glycerate <=> 3-Phospho-D-glycerate (R01518, EC 5.4.2.11). Catalysed by 2,3-bisphosphoglycerate-dependent phosphoglycerate mutase: B12L_1030, B12L_1502.
5) 2-Phospho-D-glycerate <=> Phosphoenolpyruvate. 2-Phospho-D-glycerate <=> Phosphoenolpyruvate + H2O (R00658, EC 4.2.1.11). Catalysed by enolase 1/2/3: eno (B12L_0648).
6) Phosphoenolpyruvate => Pyruvate. ATP + Pyruvate <=> ADP + Phosphoenolpyruvate (R00200, EC 2.7.1.40). Catalysed by pyruvate kinase: pyk (B12L_0681).

Reaction sequence 3:
1) 3-Phospho-D-glycerate => 3-Phosphonooxypyruvate. 3-Phospho-D-glycerate + NAD+ <=> 3-Phosphonooxypyruvate + NADH + H+ (R01513, EC 1.1.1.95). Catalysed by D-3-phosphoglycerate dehydrogenase / 2-oxoglutarate reductase: serA (B12L_1214).
2) 3-Phosphonooxypyruvate => O-Phospho-L-serine. O-Phospho-L-serine + 2-Oxoglutarate <=> 3-Phosphonooxypyruvate + L-Glutamate (R04173, EC 2.6.1.52). Catalysed by phosphoserine aminotransferase: serC (B12L_1498).
3) O-Phospho-L-serine => L-Serine. O-Phospho-L-serine + H2O <=> L-Serine + Orthophosphate (R00582, EC 3.1.3.3). Catalysed by phosphoserine phosphatase: serB (B12L_1334), B12L_1441.

Reaction sequence 4:
1) Oxaloacetate + Acetyl-CoA <=> Citrate. Citrate + CoA <=> Acetyl-CoA + H2O + Oxaloacetate (R00351, EC 2.3.3.1). Catalysed by citrate synthase: B12L_1387.
2) Citrate => Isocitrate. Citrate <=> cis-Aconitate + H2O (R01325, EC 4.2.1.3). Catalysed by aconitate hydratase: acnA (B12L_1138). Then: Isocitrate <=> cis-Aconitate + H2O (R01900, EC 4.2.1.3). Catalysed by aconitate hydratase: acnA. Alternatively: Citrate <=> Isocitrate (R01324, EC 4.2.1.3). Catalysed by aconitate hydratase: acnA.
3) Isocitrate => 2-Oxoglutarate. Isocitrate + NADP+ <=> Oxalosuccinate + NADPH + H+ (R01899, EC 1.1.1.42). Catalysed by isocitrate dehydrogenase: B12L_1002. Then: Oxalosuccinate <=> 2-Oxoglutarate + CO2 (R00268, EC 1.1.1.42). Catalysed by isocitrate dehydrogenase: B12L_1002. Alternatively: Isocitrate + NADP+ <=> 2-Oxoglutarate + CO2 + NADPH + H+ (R00267, EC 1.1.1.42). Catalysed by isocitrate dehydrogenase: B12L_1002.

Reaction sequence 5:
1) Acetyl-CoA <=> Acetyl phosphate. Acetyl-CoA + Orthophosphate <=> CoA + Acetyl phosphate (R00230, EC 2.3.1.8). Catalysed by phosphate acetyltransferase: pta (B12L_0697).
2) Acetyl phosphate <=> Acetate. ATP + Acetate <=> ADP + Acetyl phosphate (R00315, EC 2.7.2.1). Catalysed by acetate kinase: B12L_0696.

Reaction sequence 6 (genes listed for only part of it):
1) alpha-D-Glucose => alpha-D-Glucose 6-phosphate. ATP + alpha-D-Glucose <=> ADP + alpha-D-Glucose 6-phosphate (R01786, EC 2.7.1.2). Catalysed by glucokinase: B12L_0144, B12L_0780, B12L_1196, B12L_1412. Alternatively: Polyphosphate + alpha-D-Glucose <=> Polyphosphate + alpha-D-Glucose 6-phosphate (R02189, EC 2.7.1.63). Catalysed by polyphosphate glucokinase: B12L_1266.
2) alpha-D-Glucose 6-phosphate <=> D-Fructose 6-phosphate. Reaction R13199 (pgi), as in step 9 of reaction sequence 1.
3) D-Fructose 6-phosphate => D-Fructose 1,6-bisphosphate. Reaction R00756 or R05805. No gene is listed for this step.
4) D-Fructose 1,6-bisphosphate <=> Glycerone phosphate + D-Glyceraldehyde 3-phosphate (R01068, EC 4.1.2.13). Catalysed by fructose-bisphosphate aldolase, class II: fbaA (B12L_0089).
5) Glycerone phosphate <=> D-Glyceraldehyde 3-phosphate. Reaction R01015 (tpiA), as in step 1 of reaction sequence 2.
6) D-Glyceraldehyde 3-phosphate <=> 3-Phospho-D-glyceroyl phosphate. Reaction R01061 (gap), as in step 2 of reaction sequence 2.
7) 3-Phospho-D-glyceroyl phosphate <=> 3-Phospho-D-glycerate. Reaction R01512 (B12L_0914), as in step 3 of reaction sequence 2.
8) 3-Phospho-D-glycerate <=> 2-Phospho-D-glycerate. Reaction R01518 (B12L_1030, B12L_1502), as in step 4 of reaction sequence 2.
9) 2-Phospho-D-glycerate <=> Phosphoenolpyruvate. Reaction R00658 (eno), as in step 5 of reaction sequence 2.
10) Phosphoenolpyruvate => Pyruvate. Reaction R00200 (pyk), as in step 6 of reaction sequence 2.

Further reactions:
- Acetyl-CoA => Malonyl-CoA. ATP + Acetyl-CoA + HCO3- <=> ADP + Orthophosphate + Malonyl-CoA (R00742, EC 6.4.1.2). Catalysed by acetyl-CoA/propionyl-CoA/long-chain acyl-CoA carboxylase, biotin carboxylase, biotin carboxyl carrier protein: B12L_1651.
- Propanoyl-CoA => (S)-Methylmalonyl-CoA. ATP + Propanoyl-CoA + HCO3- <=> ADP + Orthophosphate + (S)-Methylmalonyl-CoA (R01859, EC 6.4.1.3). Catalysed by propionyl-CoA carboxylase beta subunit: B12L_1650; acetyl-CoA/propionyl-CoA/long-chain acyl-CoA carboxylase, biotin carboxylase, biotin carboxyl carrier protein: B12L_1651.
- Succinate <=> Fumarate. Quinone + Succinate <=> Hydroquinone + Fumarate (R02164, EC 1.3.5.1). Catalysed by succinate dehydrogenase flavoprotein subunit: B12L_0741; succinate dehydrogenase iron-sulfur subunit: B12L_0740.
- Phosphoenolpyruvate => Oxaloacetate. Orthophosphate + Oxaloacetate <=> H2O + Phosphoenolpyruvate + CO2 (R00345, EC 4.1.1.31). Catalysed by phosphoenolpyruvate carboxylase: B12L_0042.
- Succinate <=> Succinyl-CoA. ATP + Succinate + CoA <=> ADP + Orthophosphate + Succinyl-CoA (R00405, EC 6.2.1.5). Catalysed by succinyl-CoA synthetase alpha subunit: sucD (B12L_0938); succinyl-CoA synthetase beta subunit: sucC (B12L_0937).
- D-Erythrose 4-phosphate + Glycerone phosphate => Sedoheptulose 1,7-bisphosphate. Sedoheptulose 1,7-bisphosphate <=> Glycerone phosphate + D-Erythrose 4-phosphate (R01829, EC 4.1.2.13). Catalysed by fructose-bisphosphate aldolase, class II: fbaA.
- Glycine => Ammonia. Glycine + Tetrahydrofolate + NAD+ <=> 5,10-Methylenetetrahydrofolate + Ammonia + CO2 + NADH + H+ (R01221, EC 1.4.1.27). Catalysed by dihydrolipoyl dehydrogenase: B12L_0590; glycine cleavage system H protein: gcvH (B12L_0400).
- Formate + Tetrahydrofolate => 10-Formyltetrahydrofolate. Tetrahydrofolate + Formate + ATP <=> ADP + Orthophosphate + 10-Formyltetrahydrofolate (R00943, EC 6.3.4.3). Catalysed by formate--tetrahydrofolate ligase: B12L_0171.
- 10-Formyltetrahydrofolate => 5,10-Methenyltetrahydrofolate. 5,10-Methenyltetrahydrofolate + H2O <=> 10-Formyltetrahydrofolate + H+ (R01655, EC 3.5.4.9). Catalysed by methylenetetrahydrofolate dehydrogenase (NADP+) / methenyltetrahydrofolate cyclohydrolase: B12L_0676.
- 5,10-Methenyltetrahydrofolate => 5,10-Methylenetetrahydrofolate. 5,10-Methylenetetrahydrofolate + NADP+ <=> 5,10-Methenyltetrahydrofolate + NADPH (R01220, EC 1.5.1.5). Catalysed by methylenetetrahydrofolate dehydrogenase (NADP+) / methenyltetrahydrofolate cyclohydrolase: B12L_0676.
- 5,10-Methylenetetrahydrofolate => 5-Methyltetrahydrofolate. 5-Methyltetrahydrofolate + NAD+ <=> 5,10-Methylenetetrahydrofolate + NADH + H+ (R07168, EC 1.5.1.54). Catalysed by methylenetetrahydrofolate reductase (NADH): metF (B12L_0889).
- D-arabino-Hex-3-ulose 6-phosphate <=> D-Fructose 6-phosphate (R05339, EC 5.3.1.27). Catalysed by 6-phospho-3-hexuloisomerase: B12L_1723.
- Dihydrolipoylprotein => Lipoylprotein. Dihydrolipoylprotein + NAD+ <=> Lipoylprotein + NADH + H+ (R03815, EC 1.8.1.4). Catalysed by dihydrolipoyl dehydrogenase: B12L_0590.
- D-Ribose 5-phosphate <=> 5-Phospho-alpha-D-ribose 1-diphosphate. ATP + D-Ribose 5-phosphate <=> AMP + 5-Phospho-alpha-D-ribose 1-diphosphate (R01049, EC 2.7.6.1). Catalysed by ribose-phosphate pyrophosphokinase: B12L_0215, B12L_0698.
- (Z)-But-2-ene-1,2,3-tricarboxylate <=> (2S,3R)-3-Hydroxybutane-1,2,3-tricarboxylate. (2S,3R)-3-Hydroxybutane-1,2,3-tricarboxylate <=> (Z)-But-2-ene-1,2,3-tricarboxylate + H2O (R04425, EC 4.2.1.99). Catalysed by aconitate hydratase A / 2-methylisocitrate dehydratase: acnA.
- Pyruvate => Acetyl-CoA. Pyruvate + CoA + NAD+ <=> Acetyl-CoA + CO2 + NADH + H+ (R00209, EC 1.2.1.104). Catalysed by dihydrolipoyl dehydrogenase: B12L_0590.
- 2-Oxoglutarate => Succinyl-CoA. 2-Oxoglutarate + CoA + NAD+ <=> Succinyl-CoA + CO2 + NADH + H+ (R08549, EC 1.2.1.105). Catalysed by dihydrolipoyl dehydrogenase: B12L_0590.
- alpha-D-Glucose 6-phosphate <=> beta-D-Fructose 6-phosphate (R02740, EC 5.3.1.9). Catalysed by glucose-6-phosphate isomerase: pgi.
- L-Serine => Ammonia + Pyruvate. L-Serine <=> Pyruvate + Ammonia (R00220, EC 4.3.1.17, 4.3.1.19). Catalysed by L-serine dehydratase: B12L_0653; threonine dehydratase: ilvA (B12L_1792).

The pathway described above: Carbon metabolism - Bifidobacterium breve 12L
KEGG pathway bbre01200
Class: Pathway map

Modules complete in this genome:
- Serine biosynthesis, glycerate-3P => serine (M00020)
- Citrate cycle, first carbon oxidation, oxaloacetate => 2-oxoglutarate (M00010)
- Glycolysis, core module involving three-carbon compounds (M00002)
- Pentose phosphate pathway (Pentose phosphate cycle) (M00004)
- PRPP biosynthesis, ribose-5P => PRPP (M00005)
- Pentose phosphate pathway, oxidative phase, glucose-6P => ribulose-5P (M00006)
- Pentose phosphate pathway, non-oxidative phase, fructose-6P => ribose-5P (M00007)
- Phosphate acetyltransferase-acetate kinase pathway, acetyl-CoA => acetate (M00579)
